Stanieria-Cyanosphaera (paromita98/RECONSTRUCTION-OF-GENOME-SCALE-METABOLIC-MODEL): glucosinolate biosynthesis from homomethionine
Organism: Stanieria cyanosphaera
7 reactions and 1 gene.

1. L-Cysteine hydrogen-sulfide-lyase (deaminating; pyruvate-forming), EC 4.4.1.1, 4.4.1.28
   H2O + L-Cysteine → H+ + Pyruvate + NH3 + H2S  (cytosol)
   Genes: NC_019748_1_4295754_4296686

2. L-Cystine L-Cysteine-lyase (deaminating), EC 4.4.1.13, 4.4.1.6, 4.4.1.8
   H2O + L-Cystine ⇌ Pyruvate + NH3 + Thiocysteine  (cytosol)

3. Cystathionine L-homocysteine-lyase (deaminating), EC 4.4.1.13, 4.4.1.6, 4.4.1.8
   H2O + Cystathionine → Pyruvate + NH3 + Homocysteine  (cytosol)

4. Selenocystathionine L-homocysteine-lyase (deaminating), EC 4.4.1.13, 4.4.1.6, 4.4.1.8
   H2O + Selenocystathionine → Pyruvate + NH3 + Selenohomocysteine  (cytosol)

5. S-Alkyl-L-cysteine alkylthiol-lyase (deaminating), EC 4.4.1.13, 4.4.1.6, 4.4.1.8
   H2O + H+ + S-Alkyl-L-cysteine → Pyruvate + NH3 + Alkyl thiol  (cytosol)

6. RS-CH2-CH(NH3+)COO- thiol-lyase (deaminating), EC 4.4.1.13, 4.4.1.6, 4.4.1.8
   H2O + H+ + S-Aryl-L-cysteine → Pyruvate + NH3 + RSH  (cytosol)

7. L-cystathionine L-homocysteine-lyase (deaminating; pyruvate-forming), EC 4.4.1.13, 4.4.1.6, 4.4.1.8
   H2O + (2R)-2-azaniumyl-4-{[(2R)-2-azaniumyl-2-carboxylatoethyl]sulfanyl}butanoate → Pyruvate + NH3 + Homocysteine  (cytosol)